Organism: Bos taurus
Category: Metabolic
Propagated by homology from PW020777

## Summary
A triglyceride (TG, triacylglycerol, TAG, or triacylglyceride) is an ester derived from glycerol and three fatty acids. Triglycerides are the main constituents of body fat in humans and other animals, as well as vegetable fat. They are also present in the blood to enable the bidirectional transference of adipose fat and blood glucose from the liver, and are a major component of human skin oils. (Wikipedia) De novo biosynthesis of triglycerides is also known as the phosphatidic acid pathway, and it is mainly associated with the liver and adipose tissue. All membrane-localized enzymes are coloured dark green in the image. First, dihydroxyacetone phosphate (or glycerone phosphate) from glycolysis is used by the cytosolic enzyme glycerol-3-phosphate dehydrogenase [NAD(+)] to synthesize sn-glycerol 3-phosphate. Second, the mitochondrial outer membrane enzyme glycerol-3-phosphate acyltransferase esterifies an acyl-group to the sn-1 position of sn-glycerol 3-phosphate to form 1-acyl-sn-glycerol 3-phosphate (lysophosphatidic acid or LPA). The next three steps are localized to the endoplasmic reticulum membrane. The enzyme 1-acyl-sn-glycerol-3-phosphate acyltransferase converts LPA into phosphatidic acid (1,2-diacyl-sn-glycerol 3-phosphate) by esterifying an acyl-group to the sn-2 position of the glycerol backbone. Next, magnesium-dependent phosphatidate phosphatase catalyzes the conversion of phosphatidic acid into diacylglycerol. Last, the enzyme diacylglycerol O-acyltransferase synthesizes triacylglycerol from diacylglycerol and a fatty acyl-CoA.

## Reactions among these elements
1. Dihydroxyacetone phosphate + NADH => Glycerol 3-phosphate + NAD; enzyme: Glycerol-3-phosphate dehydrogenase [NAD(+)], cytoplasmic (GPD1)
2. Docosanoyl-CoA + Glycerol 3-phosphate => Coenzyme A + LysoPA(22:0/0:0); enzyme: Glycerol-3-phosphate acyltransferase (GNPAT)
3. LysoPA(22:0/0:0) + Adrenoyl-CoA => Coenzyme A + PA(22:0/22:4(7Z,10Z,13Z,16Z)); enzyme: 1-Acyl-sn-glycerol-3-phosphate acyltransferase (AGPAT1)
4. PA(22:0/22:4(7Z,10Z,13Z,16Z)) + Water => DG(22:0/22:4(7Z,10Z,13Z,16Z)/0:0) + Phosphate; enzyme: Phosphatidate phosphatase
5. DG(22:0/22:4(7Z,10Z,13Z,16Z)/0:0) + Gondoyl-CoA => TG(22:0/22:4(7Z,10Z,13Z,16Z)/20:1(11Z)) + Coenzyme A; enzyme: Diacylglycerol O-acyltransferase

## Proteins
Glycerol-3-phosphate dehydrogenase [NAD(+)], cytoplasmic (GPD1, Q5EA88)

## Metabolites
Adrenoyl-CoA; Coenzyme A; DG(22:0/22:4(7Z,10Z,13Z,16Z)/0:0); Dihydroxyacetone phosphate; Docosanoyl-CoA; Glycerol 3-phosphate; Gondoyl-CoA; Hydrogen Ion; LysoPA(22:0/0:0); NAD; NADH; PA(22:0/22:4(7Z,10Z,13Z,16Z)); Phosphate; TG(22:0/22:4(7Z,10Z,13Z,16Z)/20:1(11Z)); Water

Pathway: De Novo Triacylglycerol Biosynthesis TG(22:0/22:4(7Z,10Z,13Z,16Z)/20:1(11Z)) (PW155116)